One subsystem of AGORA2 Streptococcus mutans 2ST1, a genome-scale metabolic model of Streptococcus mutans 2ST1, version 2.01: 14 reactions and 24 genes.

reaction | equation | compartment | EC | gene rule | PMID
Fructose-2, 6-Bisphosphate 2-Phosphatase | beta-D-fructofuranose 2,6-bisphosphate(4-) + H2O => D-Fructose 6-phosphate + phosphate | cytosol | 3.1.3.46 | SMU29_RS00340 | -
mannitol-1-phosphate 5-dehydrogenase | D-Mannitol 1-phosphate + NAD+ <=> D-Fructose 6-phosphate + H+ + NADH | cytosol | 1.1.1.17 | (WP_002262168.1 or SMU29_RS01950) or (SMU29_RS01950 or WP_002262168.1) | -
Mannose-6-Phosphate Isomerase | D-Mannose 6-phosphate <=> D-Fructose 6-phosphate | cytosol | 5.3.1.8 | SMU29_RS01235 or WP_002271014.1 | -
sorbitol-6-phosphate dehydrogenase | NAD+ + D-Sorbitol 6-phosphate <=> D-Fructose 6-phosphate + H+ + NADH | cytosol | 1.1.1.140 | (I6L88_RS07475 [WP_002265311.1] or SMU29_RS03105) or (I6L88_RS07475 [WP_002265311.1] or SMU29_RS03105) | -
Fucokinase | ATP + L-fucose => ADP + L-Fucose 1-phosphate + H+ | cytosol | 2.7.1.52 | WP_002273993.1 or SMU29_RS06735 or SMU29_RS02095 or pfkB [WP_002262019.1] | -
Hexokinase (D-Mannose:ATP) | ATP + D-Mannose => ADP + H+ + D-Mannose 6-phosphate | cytosol | 2.7.1.1, 2.7.1.7 | - | -
Alpha-galactosidase (EC 3.2.1.22) | H2O + mannotriose (beta-1,4) <=> D-Galactose + Melibiose | cytosol | 3.2.1.22 | SMU29_RS01055 or WP_002267859.1 | -
D-Sorbitol Dehydrogenase (D-Fructose Producing) | NAD+ + D-glucitol => D-Fructose + H+ + NADH | cytosol | 1.1.1.14, 1.1.1.15 | - | -
Hexokinase (D-Fructose:ATP) | ATP + D-Fructose => ADP + D-Fructose 6-phosphate + H+ | cytosol | 2.7.1.1, 2.7.1.4 | SMU29_RS01230 or WP_002265001.1 | -
Ketohexokinase | ATP + D-Fructose => ADP + D-Fructose 1-phosphate + H+ | cytosol | 2.7.1.3 | SMU29_RS03350 | -
D-Fructose 1-Phosphate D-Glyceraldehyde-3-Phosphate-Lyase | D-Fructose 1-phosphate <=> Dihydroxyacetone phosphate + D-Glyceraldehyde | cytosol | 4.1.2.13 | SMU29_RS02110 or SMU29_RS08585 | -
Triokinase | ATP + D-Glyceraldehyde => ADP + Glyceraldehyde 3-phosphate + H+ | cytosol | 2.7.1.28 | WP_002273806.1 or SMU29_RS05185 | -
xylose isomerase | D-glucose <=> D-Fructose | cytosol | 5.3.1.5 | SMU29_RS03100 or WP_002262911.1 | -
salicylaldehyde:NAD+ oxidoreductase | H2O + NAD+ + Salicylaldehyde <=> 2 H+ + NADH + Salicylic acid, o-Hydroxybenzoic acid | cytosol | - | I6L88_RS04405 [WP_002263802.1] or SMU29_RS04330 | -

Genes: SMU29_RS02110, SMU29_RS08585, SMU29_RS00340, WP_002273993.1, SMU29_RS06735, SMU29_RS02095, pfkB, SMU29_RS01230, WP_002265001.1, SMU29_RS03350, WP_002262168.1, SMU29_RS01950, SMU29_RS01235, WP_002271014.1, SMU29_RS01055, WP_002267859.1, I6L88_RS07475, SMU29_RS03105, I6L88_RS04405, SMU29_RS04330, WP_002273806.1, SMU29_RS05185, SMU29_RS03100, WP_002262911.1

Subsystem: Fructose and mannose metabolism